One subsystem of SRR9219895.asm1 (Gibbons-Lab/2021_microbiome_course_data), a genome-scale metabolic model of an organism or community that the file does not name: 96 reactions and 49 genes.
The model file names no subsystems; reactions are grouped by the subsystem or pathway that their identifiers have in BiGG, VMH, KEGG or MetaCyc, so a group may be only a fragment of its pathway.

1. Adenylate kinase, EC 2.7.4.3
   AMP + ATP <=> 2 ADP  (cytosol)
   Genes: k141_95_23

2. Adentylate kinase (GTP), EC 2.7.4.10, 2.7.4.4
   AMP + GTP <=> ADP + GDP  (cytosol)
   Genes: k141_187_28 or k141_95_23

3. Adenylate cyclase, EC 4.6.1.1
   ATP => CAMP + Diphosphate  (cytosol)
   Genes: k141_39_5

4. 3',5'-cyclic-nucleotide phosphodiesterase, EC 3.1.4.17, 3.1.4.53
   CAMP + H2O => AMP + H+  (cytosol)
   Genes: k141_110_29

5. ADPribose diphosphatase, EC 3.6.1.13
   ADPribose + H2O => AMP + 2 H+ + Alpha-D-Ribose 5-phosphate  (cytosol)
   Genes: k141_154_32

6. Ap4A synthetase, EC 2.7.7
   2 ATP + H+ => P1,P4-Bis(5'-adenosyl) tetraphosphate + Diphosphate  (cytosol)
   Genes: k141_140_1

7. Ap4A hydrolase, EC 3.6.1.41
   P1,P4-Bis(5'-adenosyl) tetraphosphate + H2O => 2 ADP + 2 H+  (cytosol)

8. ATP amine hydrolysis (spontaneous), EC 3.5.4.17, 3.5.4.18
   ATP + H2O + H+ => ITP + Ammonium  (cytosol)
   Genes: none (spontaneous)

9. Adentylate kinase (ITP)
   AMP + ITP <=> ADP + IDP  (cytosol)
   Genes: k141_95_23

10. Nucleoside-triphosphatase (ITP), EC 3.6.1.5
   H2O + ITP => H+ + IDP + Phosphate  (cytosol)
   Genes: k141_187_37

11. Nucleoside triphosphate pyrophosphorylase (itp), EC 3.6.1.-, 3.6.1.8, 3.6.1.9
   H2O + ITP => H+ + IMP + Diphosphate  (cytosol)
   Genes: k141_86_24

12. Cytosine deaminase, EC 3.5.4.1
   Cytosine + H2O + H+ => Ammonium + Uracil  (cytosol)
   Genes: k141_131_44

13. Dihydrouracil dehydrogenase (NAD), EC 1.3.1.1
   5,6-dihydrouracil + Nicotinamide adenine dinucleotide <=> H+ + Nicotinamide adenine dinucleotide - reduced + Uracil  (cytosol)
   Genes: k141_197_28

14. Deoxyuridine phosphorylase, EC 2.4.2.1, 2.4.2.2, 2.4.2.3, 2.4.2.4
   Deoxyuridine + Phosphate <=> 2-Deoxy-D-ribose 1-phosphate + Uracil  (cytosol)
   Genes: k141_193_14 or k141_193_15 or k141_193_23

15. Purine-nucleoside phosphorylase (Deoxyadenosine), EC 2.4.2.1
   Deoxyadenosine + Phosphate <=> 2-Deoxy-D-ribose 1-phosphate + Adenine  (cytosol)
   Genes: k141_193_14 or k141_193_15

16. Purine-nucleoside phosphorylase (Deoxyguanosine), EC 2.4.2.1, 2.4.2.4
   Deoxyguanosine + Phosphate <=> 2-Deoxy-D-ribose 1-phosphate + Guanine  (cytosol)
   Genes: k141_193_14 or k141_193_15

17. Purine-nucleoside phosphorylase (Deoxyinosine), EC 2.4.2.1, 2.4.2.4
   Deoxyinosine + Phosphate <=> 2-Deoxy-D-ribose 1-phosphate + Hypoxanthine  (cytosol)
   Genes: k141_193_14 or k141_193_15

18. Thymidine phosphorylase, EC 2.4.2.2, 2.4.2.4
   Phosphate + Thymidine <=> 2-Deoxy-D-ribose 1-phosphate + Thymine  (cytosol)
   Genes: k141_193_15 or k141_193_23

19. Hypoxanthine phosphoribosyltransferase (Hypoxanthine), EC 2.4.2.8
   Hypoxanthine + 5-Phospho-alpha-D-ribose 1-diphosphate => IMP + Diphosphate  (cytosol)
   Genes: k141_140_5

20. Purine-nucleoside phosphorylase (Inosine), EC 2.4.2.1, 2.4.2.15
   Inosine + Phosphate <=> Hypoxanthine + Alpha-D-Ribose 1-phosphate  (cytosol)
   Genes: k141_193_14 or k141_193_15

21. Purine-nucleoside phosphorylase (Adenosine), EC 2.4.2.1
   Adenosine + Phosphate <=> Adenine + Alpha-D-Ribose 1-phosphate  (cytosol)
   Genes: k141_193_14 or k141_193_15

22. Adenine deaminase, EC 3.5.4.2
   Adenine + H2O + H+ => Hypoxanthine + Ammonium  (cytosol)
   Genes: k141_6_11

23. Adenine phosphoribosyltransferase, EC 2.4.2.7, 2.4.2.8
   Adenine + 5-Phospho-alpha-D-ribose 1-diphosphate => AMP + Diphosphate  (cytosol)
   Genes: k141_140_5 or k141_187_19 or k141_197_30 or k141_23_25

24. Purine-nucleoside phosphorylase (Guanosine), EC 2.4.2.1, 2.4.2.15
   Guanosine + Phosphate <=> Guanine + Alpha-D-Ribose 1-phosphate  (cytosol)
   Genes: k141_193_14 or k141_193_15

25. Guanine phosphoribosyltransferase, EC 2.4.2.22, 2.4.2.7, 2.4.2.8
   Guanine + 5-Phospho-alpha-D-ribose 1-diphosphate => GMP + Diphosphate  (cytosol)
   Genes: k141_140_5 or k141_187_19 or k141_23_25

26. Guanylate kinase (GMP:ATP), EC 2.7.4.8
   ATP + GMP <=> ADP + GDP  (cytosol)
   Genes: k141_102_33 or k141_187_28

27. Purine-nucleoside phosphorylase (Xanthosine), EC 2.4.2.-, 2.4.2.1
   Phosphate + Xanthosine <=> Alpha-D-Ribose 1-phosphate + Xanthine  (cytosol)
   Genes: k141_193_14 or k141_193_15

28. Pyrimidine-nucleoside phosphorylase (uracil), EC 2.4.2.2, 2.4.2.3
   Phosphate + Uridine <=> Alpha-D-Ribose 1-phosphate + Uracil  (cytosol)
   Genes: k141_193_14 or k141_193_23

29. Uracil phosphoribosyltransferase, EC 2.4.2.9
   5-Phospho-alpha-D-ribose 1-diphosphate + Uracil => Diphosphate + UMP  (cytosol)
   Genes: k141_154_17 or k141_197_21

30. UMP kinase, EC 2.7.4.14, 2.7.4.22, 2.7.4.4
   ATP + UMP <=> ADP + UDP  (cytosol)
   Genes: k141_33_78 or k141_98_30 or (k141_33_78 and k141_98_30)

31. Xanthine phosphoribosyltransferase, EC 2.4.2.22, 2.4.2.8
   5-Phospho-alpha-D-ribose 1-diphosphate + Xanthine => Diphosphate + Xanthosine 5'-phosphate  (cytosol)
   Genes: k141_140_5 or k141_190_76

32. Cytidine deaminase, EC 3.5.4.5
   Cytidine + H2O + H+ => Ammonium + Uridine  (cytosol)
   Genes: k141_193_21

33. Uridine kinase  ATPUridine, EC 2.7.1.213, 2.7.1.48
   ATP + Uridine => ADP + H+ + UMP  (cytosol)
   Genes: k141_69_48

34. Uridine kinase (GTP:Uridine), EC 2.7.1.48
   GTP + Uridine => GDP + H+ + UMP  (cytosol)
   Genes: k141_69_48

35. ATP:cytidine 5'-phosphotransferase, EC 2.7.1.213, 2.7.1.48
   ATP + Cytidine => ADP + CMP + H+  (cytosol)
   Genes: k141_69_48

36. Cytidine kinase (GTP), EC 2.7.1.213, 2.7.1.48
   Cytidine + GTP => CMP + GDP + H+  (cytosol)
   Genes: k141_69_48

37. Cytidylate kinase (CMP), EC 2.7.4.14, 2.7.4.25
   ATP + CMP <=> ADP + CDP  (cytosol)
   Genes: k141_33_78

38. Nucleoside-diphosphate kinase (ATP:CDP), EC 2.7.4.6
   ATP + CDP <=> ADP + CTP  (cytosol)
   Genes: k141_26_37 or k141_61_1 or k141_95_23

39. Nucleoside-triphosphatase (CTP), EC 3.6.1.15, 3.6.1.5
   CTP + H2O => CDP + H+ + Phosphate  (cytosol)
   Genes: k141_131_47 or k141_187_37 or k141_86_24

40. Pyruvate kinase(4), EC 2.7.1.40
   CDP + H+ + Phosphoenolpyruvate => CTP + Pyruvate  (cytosol)
   Genes: k141_61_1

41. Nucleoside triphosphate pyrophosphorylase (ctp), EC 3.6.1.65, 3.6.1.8, 3.6.1.9
   CTP + H2O => CMP + H+ + Diphosphate  (cytosol)
   Genes: k141_110_31

42. Ribonucleoside triphosphate reductase  CTP, EC 1.17.4.2
   CTP + Reduced thioredoxin => DCTP + H2O + Oxidized thioredoxin  (cytosol)
   Genes: k141_110_48 or k141_132_2 or (k141_132_1 and k141_132_2)

43. Nucleoside-diphosphate kinase (ATP:dCDP), EC 2.7.4.6
   ATP + DCDP <=> ADP + DCTP  (cytosol)
   Genes: k141_26_37 or k141_95_23

44. Nucleoside triphosphate pyrophosphorylase (dctp), EC 3.6.1.12, 3.6.1.65, 3.6.1.9
   DCTP + H2O => DCMP + H+ + Diphosphate  (cytosol)
   Genes: k141_110_31

45. Cytidylate kinase (dCMP), EC 2.7.4.13, 2.7.4.14, 2.7.4.25
   ATP + DCMP <=> ADP + DCDP  (cytosol)
   Genes: k141_33_78

46. Ribonucleoside-triphosphate reductase (CTP) (flavodoxin)
   CTP + Flavodoxin (reduced) - obsolete => DCTP + Flavodoxin (oxidized) - obsolete + H2O  (cytosol)
   Genes: k141_132_2 or (k141_132_1 and k141_132_2)

47. Ribonucleoside-diphosphate reductase (CDP), EC 1.17.4.1
   CDP + Reduced thioredoxin => DCDP + H2O + Oxidized thioredoxin  (cytosol)
   Genes: k141_110_48 or k141_171_70 or k141_60_4 or (k141_110_48 and k141_171_70) or (k141_171_69 and k141_171_70)

48. Ribonucleoside-diphosphate reductase (CDP) (glutaredoxin)
   CDP + Glutaredoxin (reduced) => DCDP + Glutaredoxin (oxidized) + H2O  (cytosol)
   Genes: k141_171_70 or (k141_171_69 and k141_171_70)

49. Deoxyadenosine deaminase, EC 3.5.4.4
   Deoxyadenosine + H2O + H+ => Deoxyinosine + Ammonium  (cytosol)
   Genes: k141_131_44

50. Deoxyadenylate kinase, EC 2.7.4.11, 2.7.4.13, 2.7.4.3
   ATP + DAMP <=> ADP + DADP  (cytosol)
   Genes: k141_95_23

51. Nucleoside-diphosphate kinase (ATP:dADP), EC 2.7.4.6
   ATP + DADP <=> ADP + DATP  (cytosol)
   Genes: k141_26_37 or k141_95_23

52. DATP amine hydrolysis (spontaneous)
   DATP + H2O + H+ => DITP(4-) + Ammonium  (cytosol)
   Genes: none (spontaneous)

53. Nucleoside-triphosphatase (dITP)
   DITP(4-) + H2O => DIDP; 2'-deoxyinosine-5'-diphosphate(3-) + H+ + Phosphate  (cytosol)
   Genes: k141_86_24

54. Nucleoside triphosphate pyrophosphorylase (ditp), EC 3.6.1.-, 3.6.1.66
   DITP(4-) + H2O => DIMP C10H12N4O7P + H+ + Diphosphate  (cytosol)
   Genes: k141_86_24

55. 5'-nucleotidase (dIMP)
   DIMP C10H12N4O7P + H2O => Deoxyinosine + Phosphate  (cytosol)

56. Deoxycytidine deaminase, EC 3.5.4.5
   Deoxycytidine + H2O + H+ => Deoxyuridine + Ammonium  (cytosol)
   Genes: k141_193_21

57. Deoxyuridine kinase (ATP:Deoxyuridine), EC 2.7.1.145, 2.7.1.21
   ATP + Deoxyuridine => ADP + DUMP + H+  (cytosol)
   Genes: k141_154_23

58. Thymidylate synthase, EC 2.1.1.45
   DUMP + 5,10-Methylenetetrahydrofolate => 7,8-Dihydrofolate + DTMP  (cytosol)
   Genes: k141_33_64

59. DTMP kinase, EC 2.7.4.12, 2.7.4.13, 2.7.4.9
   ATP + DTMP <=> ADP + DTDP  (cytosol)
   Genes: k141_92_9

60. Nucleoside-diphosphate kinase (ATP:dTDP), EC 2.7.4.6
   ATP + DTDP <=> ADP + DTTP  (cytosol)
   Genes: k141_26_37 or k141_95_23

61. Nucleoside triphosphate pyrophosphorylase (dttp), EC 3.6.1.19, 3.6.1.9
   DTTP + H2O => DTMP + H+ + Diphosphate  (cytosol)
   Genes: k141_69_7

62. Uridylate kinase (dUMP), EC 2.7.4.13, 2.7.4.4, 2.7.4.9
   ATP + DUMP <=> ADP + DUDP  (cytosol)
   Genes: k141_33_78 or k141_92_9 or k141_98_30

63. Nucleoside-diphosphate kinase (ATP:dUDP), EC 2.7.4.6
   ATP + DUDP <=> ADP + DUTP  (cytosol)
   Genes: k141_26_37 or k141_95_23

64. DUTP diphosphatase, EC 3.6.1.-, 3.6.1.23, 3.6.1.9
   DUTP + H2O => DUMP + H+ + Diphosphate  (cytosol)
   Genes: k141_90_9

65. Deoxyguanylate kinase (dGMP:ATP), EC 2.7.4.12, 2.7.4.13, 2.7.4.8
   ATP + DGMP <=> ADP + DGDP  (cytosol)
   Genes: k141_102_33 or k141_187_28

66. Nucleoside-diphosphate kinase (ATP:dGDP), EC 2.7.4.6
   ATP + DGDP <=> ADP + DGTP  (cytosol)
   Genes: k141_26_37 or k141_95_23

67. GTP diphosphohydrolase, EC 3.6.1.5
   GTP + 2 H2O => GMP + 2 H+ + 2 Phosphate  (cytosol)
   Genes: k141_6_28

68. GTP amine hydrolysis (spontaneous)
   GTP + H2O + H+ => Ammonium + XTP  (cytosol)
   Genes: none (spontaneous)

69. Nucleoside triphosphate pyrophosphorylase (xtp), EC 3.6.1.-, 3.6.1.66
   H2O + XTP => H+ + Diphosphate + Xanthosine 5'-phosphate  (cytosol)
   Genes: k141_86_24

70. Guanylate cyclase, EC 4.6.1.1, 4.6.1.2
   GTP => 3',5'-Cyclic GMP + Diphosphate  (cytosol)
   Genes: k141_191_1

71. 3',5'-cyclic-nucleotide phosphodiesterase, EC 3.1.4.17, 3.1.4.35
   3',5'-Cyclic GMP + H2O => GMP + H+  (cytosol)
   Genes: k141_110_29

72. Nucleoside-diphosphate kinase (ATP:GDP), EC 2.7.4.6
   ATP + GDP <=> ADP + GTP  (cytosol)
   Genes: k141_26_37 or k141_61_1 or k141_95_23

73. Nucleoside-diphosphate kinase (ATP:UDP), EC 2.7.4.6
   ATP + UDP <=> ADP + UTP  (cytosol)
   Genes: k141_26_37 or k141_95_23

74. Nucleoside triphosphate pyrophosphorylase (utp), EC 3.6.1.8, 3.6.1.9
   H2O + UTP => H+ + Diphosphate + UMP  (cytosol)
   Genes: k141_69_7

75. Ribonucleoside triphosphate reductase  UTP, EC 1.17.4.2
   Reduced thioredoxin + UTP => DUTP + H2O + Oxidized thioredoxin  (cytosol)
   Genes: k141_110_48 or k141_132_2 or (k141_132_1 and k141_132_2)

76. Ribonucleoside-triphosphate reductase (UTP) (flavodoxin)
   Flavodoxin (reduced) - obsolete + UTP => DUTP + Flavodoxin (oxidized) - obsolete + H2O  (cytosol)
   Genes: k141_132_2 or (k141_132_1 and k141_132_2)

77. Nicotinate-nucleotide adenylyltransferase, EC 2.7.7.1, 2.7.7.18
   ATP + H+ + Nicotinate D-ribonucleotide <=> Deamino-NAD+ + Diphosphate  (cytosol)
   Genes: k141_118_30

78. 5'-nucleotidase (AMP), EC 3.1.3.5
   AMP + H2O => Adenosine + Phosphate  (cytosol)
   Genes: k141_131_47

79. Adenosine deaminase, EC 3.5.4.4
   Adenosine + H2O + H+ => Inosine + Ammonium  (cytosol)
   Genes: k141_131_44

80. Inosine hydrolase, EC 3.2.2.1, 3.2.2.2, 3.2.2.8
   H2O + Inosine => Hypoxanthine + D-Ribose  (cytosol)
   Genes: k141_110_4

81. Adenosine kinase, EC 2.7.1.20, 2.7.1.74
   Adenosine + ATP => ADP + AMP + H+  (cytosol)
   Genes: k141_95_23

82. Nucleoside-triphosphatase (GTP), EC 3.6.1.15, 3.6.1.5, 3.6.5.1, 3.6.5.2, 3.6.5.3, 3.6.5.4, 3.6.5.5, 3.6.5.6
   GTP + H2O => GDP + H+ + Phosphate  (cytosol)
   Genes: k141_187_37 or k141_193_8 or k141_83_6 or k141_98_19 or (k141_193_7 and k141_193_8 and k141_86_24)

83. Pyruvate kinase(2), EC 2.7.1.40
   H+ + Phosphoenolpyruvate + UDP => Pyruvate + UTP  (cytosol)
   Genes: k141_61_1

84. Pyruvate kinase(3), EC 2.7.1.40
   GDP + H+ + Phosphoenolpyruvate => GTP + Pyruvate  (cytosol)
   Genes: k141_61_1

85. Ribonucleoside-diphosphate reductase (ADP), EC 1.17.4.1
   ADP + Reduced thioredoxin => DADP + H2O + Oxidized thioredoxin  (cytosol)
   Genes: k141_110_48 or k141_171_70 or k141_60_4 or (k141_110_48 and k141_171_70) or (k141_171_69 and k141_171_70) or (k141_171_69 and k141_60_4)

86. Ribonucleoside-diphosphate reductase (ADP) (glutaredoxin)
   ADP + Glutaredoxin (reduced) => DADP + Glutaredoxin (oxidized) + H2O  (cytosol)
   Genes: k141_171_70 or (k141_171_69 and k141_171_70)

87. Ribonucleoside-diphosphate reductase (GDP), EC 1.17.4.1
   GDP + Reduced thioredoxin => DGDP + H2O + Oxidized thioredoxin  (cytosol)
   Genes: k141_110_48 or k141_171_70 or k141_60_4 or (k141_110_48 and k141_171_70) or (k141_171_69 and k141_171_70)

88. Ribonucleoside-diphosphate reductase (GDP) (glutaredoxin)
   GDP + Glutaredoxin (reduced) => DGDP + Glutaredoxin (oxidized) + H2O  (cytosol)
   Genes: k141_171_70 or (k141_171_69 and k141_171_70)

89. Ribonucleoside-diphosphate reductase (UDP), EC 1.17.4.1
   Reduced thioredoxin + UDP => DUDP + H2O + Oxidized thioredoxin  (cytosol)
   Genes: k141_110_48 or k141_171_70 or k141_60_4 or (k141_110_48 and k141_171_70) or (k141_171_69 and k141_171_70) or (k141_171_69 and k141_60_4)

90. Ribonucleoside-diphosphate reductase (UDP) (glutaredoxin)
   Glutaredoxin (reduced) + UDP => DUDP + Glutaredoxin (oxidized) + H2O  (cytosol)
   Genes: k141_171_70 or (k141_171_69 and k141_171_70)

91. Ribonucleoside triphosphate reductase  ATP, EC 1.17.4.2
   ATP + Reduced thioredoxin => DATP + H2O + Oxidized thioredoxin  (cytosol)
   Genes: k141_110_48 or k141_132_2 or (k141_132_1 and k141_132_2)

92. Ribonucleoside-triphosphate reductase (ATP) (flavodoxin)
   ATP + Flavodoxin (reduced) - obsolete => DATP + Flavodoxin (oxidized) - obsolete + H2O  (cytosol)
   Genes: k141_132_2 or (k141_132_1 and k141_132_2)

93. Ribonucleoside triphosphate reductase  GTP, EC 1.17.4.2
   GTP + Reduced thioredoxin => DGTP + H2O + Oxidized thioredoxin  (cytosol)
   Genes: k141_110_48 or k141_132_2 or (k141_132_1 and k141_132_2)

94. Ribonucleoside-triphosphate reductase (GTP) (flavodoxin)
   Flavodoxin (reduced) - obsolete + GTP => DGTP + Flavodoxin (oxidized) - obsolete + H2O  (cytosol)
   Genes: k141_132_2 or (k141_132_1 and k141_132_2)

95. Thymidine kinase (ATP:thymidine), EC 2.7.1.145, 2.7.1.21
   ATP + Thymidine => ADP + DTMP + H+  (cytosol)
   Genes: k141_154_23

96. Xanthosine hydrolase, EC 3.2.2.1
   H2O + Xanthosine => D-Ribose + Xanthine  (cytosol)
   Genes: k141_110_4

Genes: k141_131_44, k141_6_11, k141_95_23, k141_187_28, k141_39_5, k141_154_32, k141_140_5, k141_187_19, k141_197_30, k141_23_25, k141_140_1, k141_193_21, k141_69_48, k141_33_78, k141_102_33, k141_92_9, k141_197_28, k141_154_23, k141_193_14, k141_193_15, k141_193_23, k141_90_9, k141_6_28, k141_191_1, k141_110_4, k141_26_37, k141_61_1, k141_118_30, k141_131_47, k141_187_37, k141_86_24, k141_193_8, k141_83_6, k141_98_19, k141_193_7, k141_110_31, k141_69_7, k141_110_29, k141_110_48, k141_171_70, k141_60_4, k141_171_69, k141_132_2, k141_132_1, k141_33_64, k141_98_30, k141_154_17, k141_197_21, k141_190_76

Subsystem: Nucleotide Salvage Pathway